A KEGG organism pathway
Organism: Sedimentibacter sp. MB35-C1 (Prokaryotes > Bacteria > other Bacillota > Sedimentibacter)
Projected from a reference pathway through KEGG orthologs, so not all of it need apply to this organism.
Only part of this genome's gene assignments is listed here.

[Reactions]
- L-Glutamate <=> Ammonia + 2-Oxoglutarate. L-Glutamate + NADP+ + H2O <=> 2-Oxoglutarate + Ammonia + NADPH + H+ (R00248, EC 1.4.1.4). Catalysed by glutamate dehydrogenase (NADP+): gdhA (RBQ61_05705).
- L-Glutamate => L-Glutamine. ATP + L-Glutamate + Ammonia <=> ADP + Orthophosphate + L-Glutamine (R00253, EC 6.3.1.2). Catalysed by glutamine synthetase: RBQ61_17030.
- L-Glutamine => Ammonia + L-Glutamate. L-Glutamine + H2O <=> L-Glutamate + Ammonia (R00256, EC 3.5.1.2, 6.3.5.5). Catalysed by glutaminase: glsA (RBQ61_04140); carbamoyl-phosphate synthase small subunit: carA (RBQ61_09500).
- L-Glutamine => Carbamoyl phosphate. 2 ATP + L-Glutamine + HCO3- + H2O <=> 2 ADP + Orthophosphate + L-Glutamate + Carbamoyl phosphate (R00575, EC 6.3.5.5). Catalysed by carbamoyl-phosphate synthase small subunit: carA.
- L-Glutamine => D-Glucosamine 6-phosphate. L-Glutamine + D-Fructose 6-phosphate <=> L-Glutamate + D-Glucosamine 6-phosphate (R00768, EC 2.6.1.16). Catalysed by glutamine---fructose-6-phosphate transaminase (isomerizing): glmS (RBQ61_07665).
- L-Glutamine => 5-Phosphoribosylamine. 5-Phosphoribosylamine + Diphosphate + L-Glutamate <=> L-Glutamine + 5-Phospho-alpha-D-ribose 1-diphosphate + H2O (R01072, EC 2.4.2.14). Catalysed by amidophosphoribosyltransferase: purF (RBQ61_12585).
- (S)-1-Pyrroline-5-carboxylate <=> L-Glutamate. (S)-1-Pyrroline-5-carboxylate + NAD+ + 2 H2O <=> L-Glutamate + NADH + H+ (R00707, EC 1.2.1.88). Catalysed by 1-pyrroline-5-carboxylate dehydrogenase: pruA (RBQ61_08140).
- (S)-1-Pyrroline-5-carboxylate <=> L-Glutamate. (S)-1-Pyrroline-5-carboxylate + NADP+ + 2 H2O <=> L-Glutamate + NADPH + H+ (R00708, EC 1.2.1.88). Catalysed by 1-pyrroline-5-carboxylate dehydrogenase: pruA.
- L-Aspartate => L-Asparagine. ATP + L-Aspartate + Ammonia <=> AMP + Diphosphate + L-Asparagine (R00483, EC 6.3.1.1). Catalysed by aspartate--ammonia ligase: asnA (RBQ61_00150).
- L-Aspartate <=> L-Asparagine. ATP + L-Aspartate + L-Glutamine + H2O <=> AMP + Diphosphate + L-Asparagine + L-Glutamate (R00578, EC 6.3.5.4). Catalysed by asparagine synthase (glutamine-hydrolysing): asnB (RBQ61_02885), asnB (RBQ61_08810).
- N6-(1,2-Dicarboxyethyl)-AMP => Fumarate. N6-(1,2-Dicarboxyethyl)-AMP <=> Fumarate + AMP (R01083, EC 4.3.2.2). Catalysed by adenylosuccinate lyase: purB (RBQ61_11065).
- L-Aspartate => N-Carbamoyl-L-aspartate. Carbamoyl phosphate + L-Aspartate <=> Orthophosphate + N-Carbamoyl-L-aspartate (R01397, EC 2.1.3.2). Catalysed by aspartate carbamoyltransferase catalytic subunit: pyrB (RBQ61_03320).
- N-(L-Arginino)succinate => Fumarate. N-(L-Arginino)succinate <=> Fumarate + L-Arginine (R01086, EC 4.3.2.1). Catalysed by argininosuccinate lyase: argH (RBQ61_16635).

The pathway described above: Alanine, aspartate and glutamate metabolism - Sedimentibacter sp. MB35-C1
KEGG pathway sedm00250
Class: Metabolism > Amino acid metabolism
